Biosynthesis of antibiotics in an organism that the file does not name (part 3 of 3)
Subsystem of ecModel (Yeast-Species-GEMs, ec_yHMPu5000034710_Kluyveromyces_dobzhanskii_GEM), a genome-scale metabolic model of an organism that the file does not name. It holds 428 reactions and 184 genes.

- L-glutamate [mitochondrion] + oxaloacetate [mitochondrion] + 4.8393e-07 prot_A0A0A8LCR1 [cytoplasm] => 2-oxoglutarate [mitochondrion] + L-aspartate [mitochondrion]. aspartate transaminase (No1), encoded by A0A0A8LCR1_9SACH.
- 2-oxoglutarate [mitochondrion] + L-valine [mitochondrion] + 2.2474e-07 prot_A0A0A8L135 [cytoplasm] => 3-methyl-2-oxobutanoate [mitochondrion] + L-glutamate [mitochondrion]. valine transaminase, mitochondiral (No1), encoded by A0A0A8L135_9SACH.
- 3-methyl-2-oxobutanoate [mitochondrion] + L-glutamate [mitochondrion] + 2.584e-07 prot_A0A0A8L135 [cytoplasm] => 2-oxoglutarate [mitochondrion] + L-valine [mitochondrion]. valine transaminase, mitochondiral (reversible) (No1), encoded by A0A0A8L135_9SACH.
- acetyl-CoA + L-glutamate => pmet_r_0761 in the mitochondrion. N-acteylglutamate synthase (arm), encoded by A0A0A8L5V0_9SACH or A0A0A8LDW0_9SACH.
- pmet_r_0761 [mitochondrion] + 1.1273e-06 prot_A0A0A8L5V0 [cytoplasm] => CoA [mitochondrion] + H+ [mitochondrion] + N-acetyl-L-glutamate [mitochondrion]. N-acteylglutamate synthase (No1), encoded by A0A0A8L5V0_9SACH.
- ATP + N-acetyl-L-glutamate => ADP + N-acetyl-L-gamma-glutamyl phosphate in the mitochondrion. acetylglutamate kinase (EC 1.2.1.38, 2.7.2.8), encoded by A0A0A8L4A9_9SACH.
- H+ + N-acetyl-L-gamma-glutamyl phosphate + NADPH => 2-acetamido-5-oxopentanoate + NADP(+) + phosphate in the mitochondrion. N-acetyl-g-glutamyl-phosphate reductase (EC 1.2.1.38, 2.7.2.8), encoded by A0A0A8L4A9_9SACH.
- acetaldehyde + H2O + NADP(+) => acetate + 2 H+ + NADPH in the mitochondrion. aldehyde dehydrogenase (acetylaldehyde, NADP) (EC 1.2.1.5), encoded by A0A0A8L867_9SACH or A0A0A8L498_9SACH or A0A0A8L7U3_9SACH.
- H2O + indol-3-ylacetaldehyde + NADP(+) => 2 H+ + indole-3-acetate + NADPH in the mitochondrion. aldehyde dehydrogenase (indole-3-acetaldehyde, NADP) (EC 1.2.1.5), encoded by A0A0A8L867_9SACH or A0A0A8L498_9SACH or A0A0A8L7U3_9SACH.
- isocitrate + NADP(+) => pmet_r_2131 in the mitochondrion. isocitrate dehydrogenase (arm), encoded by A0A0A8L1Q0_9SACH or A0A0A8LCA9_9SACH.
- 4.7646e-06 prot_A0A0A8L1Q0 [cytoplasm] + pmet_r_2131 [mitochondrion] => 2-oxoglutarate [mitochondrion] + CO2 [mitochondrion] + NADPH [mitochondrion]. isocitrate dehydrogenase (No1), encoded by A0A0A8L1Q0_9SACH.
- 4.7646e-06 prot_A0A0A8LCA9 [cytoplasm] + pmet_r_2131 [mitochondrion] => 2-oxoglutarate [mitochondrion] + CO2 [mitochondrion] + NADPH [mitochondrion]. isocitrate dehydrogenase (No2), encoded by A0A0A8LCA9_9SACH.
- CoA + H+ + N-acetyl-L-glutamate => pmet_r_0761_REV in the mitochondrion. N-acteylglutamate synthase (reversible) (arm), encoded by A0A0A8L5V0_9SACH or A0A0A8LDW0_9SACH.
- 1.1273e-06 prot_A0A0A8L5V0 [cytoplasm] + pmet_r_0761_REV [mitochondrion] => acetyl-CoA [mitochondrion] + L-glutamate [mitochondrion]. N-acteylglutamate synthase (reversible) (No1), encoded by A0A0A8L5V0_9SACH.
- acetoacetyl-CoA [mitochondrion] + acetyl-CoA [mitochondrion] + H2O [mitochondrion] + 0.0041646 prot_A0A0A8L4H2 [cytoplasm] => 3-hydroxy-3-methylglutaryl-CoA [mitochondrion] + CoA [mitochondrion] + H+ [mitochondrion]. hydroxymethylglutaryl CoA synthase (No1), encoded by A0A0A8L4H2_9SACH.
- L-glutamate [mitochondrion] + N(2)-acetyl-L-ornithine [mitochondrion] + 1.1273e-06 prot_A0A0A8LDW0 [cytoplasm] => N-acetyl-L-glutamate [mitochondrion] + ornithine [mitochondrion]. ornithine transacetylase (No1), encoded by A0A0A8LDW0_9SACH.
- 1.1273e-06 prot_A0A0A8LDW0 [cytoplasm] + pmet_r_0761_REV [mitochondrion] => acetyl-CoA [mitochondrion] + L-glutamate [mitochondrion]. N-acteylglutamate synthase (reversible) (No2), encoded by A0A0A8LDW0_9SACH.
- pmet_r_0761 [mitochondrion] + 1.1273e-06 prot_A0A0A8LDW0 [cytoplasm] => CoA [mitochondrion] + H+ [mitochondrion] + N-acetyl-L-glutamate [mitochondrion]. N-acteylglutamate synthase (No2), encoded by A0A0A8LDW0_9SACH.
- H+ [mitochondrion] + NADH [mitochondrion] + oxaloacetate [mitochondrion] + 6.101e-08 prot_A0A0A8LDR8 [cytoplasm] => (S)-malate [mitochondrion] + NAD [mitochondrion]. malate dehydrogenase (reversible) (No1), encoded by A0A0A8LDR8_9SACH.
- isocitrate => pmet_r_0280_REV in the mitochondrion. cis-aconitate(3-) to isocitrate (reversible) (arm), encoded by A0A0A8L506_9SACH or A0A0A8L3X5_9SACH.
- 1.382e-10 prot_A0A0A8L506 [cytoplasm] + pmet_r_0280_REV [mitochondrion] => cis-aconitate [mitochondrion] + H2O [mitochondrion]. cis-aconitate(3-) to isocitrate (reversible) (No1), encoded by A0A0A8L506_9SACH.
- cis-aconitate + H2O => pmet_r_0302_REV in the mitochondrion. citrate to cis-aconitate(3-) (reversible) (arm), encoded by A0A0A8L506_9SACH or A0A0A8L3X5_9SACH.
- 1.382e-10 prot_A0A0A8L506 [cytoplasm] + pmet_r_0302_REV [mitochondrion] => citrate [mitochondrion]. citrate to cis-aconitate(3-) (reversible) (No1), encoded by A0A0A8L506_9SACH.
- 1.382e-10 prot_A0A0A8L3X5 [cytoplasm] + pmet_r_0302_REV [mitochondrion] => citrate [mitochondrion]. citrate to cis-aconitate(3-) (reversible) (No2), encoded by A0A0A8L3X5_9SACH.
- 1.382e-10 prot_A0A0A8L3X5 [cytoplasm] + pmet_r_0280_REV [mitochondrion] => cis-aconitate [mitochondrion] + H2O [mitochondrion]. cis-aconitate(3-) to isocitrate (reversible) (No2), encoded by A0A0A8L3X5_9SACH.
- pmet_r_0280 [mitochondrion] + 1.382e-10 prot_A0A0A8L3X5 [cytoplasm] => isocitrate [mitochondrion]. cis-aconitate(3-) to isocitrate (No2), encoded by A0A0A8L3X5_9SACH.
- 1.382e-10 prot_A0A0A8L3X5 [cytoplasm] + pmet_r_0302 [mitochondrion] => cis-aconitate [mitochondrion] + H2O [mitochondrion]. citrate to cis-aconitate(3-) (No2), encoded by A0A0A8L3X5_9SACH.
- 4.1708e-06 prot_A0A0A8L7A8 [cytoplasm] + pmet_r_0113 [mitochondrion] => acetyl-CoA [mitochondrion] + AMP [mitochondrion] + diphosphate [mitochondrion]. acetyl-CoA synthetase (No2), encoded by A0A0A8L7A8_9SACH.
- H2O + indol-3-ylacetaldehyde + NAD => 2 H+ + indole-3-acetate + NADH in the mitochondrion. aldehyde dehydrogenase (indole-3-acetaldehyde, NAD) (EC 1.2.1.5), encoded by A0A0A8L867_9SACH or A0A0A8L498_9SACH or A0A0A8L7U3_9SACH.
- 3-methylbutanal + H+ + NADH => isoamylol + NAD in the mitochondrion. aldehyde dehydrogenase (isoamyl alcohol, NAD) (EC 1.1.1.1), encoded by A0A0A8LDF2_9SACH or A0A0A8LDF2_9SACH or A0A0A8LCQ6_9SACH or A0A0A8LDF2_9SACH.
- H+ + isobutyraldehyde + NADH => isobutanol + NAD in the mitochondrion. aldehyde dehydrogenase (isobutyl alcohol, NAD) (EC 1.1.1.1), encoded by A0A0A8LDF2_9SACH or A0A0A8LDF2_9SACH or A0A0A8LCQ6_9SACH or A0A0A8LDF2_9SACH.
- H+ + indol-3-ylacetaldehyde + NADH => NAD + tryptophol in the mitochondrion. aldehyde dehydrogenase (tryptophol, NAD) (EC 1.1.1.1), encoded by A0A0A8LDF2_9SACH or A0A0A8LDF2_9SACH or A0A0A8LCQ6_9SACH or A0A0A8LDF2_9SACH.
- 4-aminobutanal + H2O + NAD => gamma-aminobutyrate + 2 H+ + NADH in the mitochondrion. Aminobutyraldehyde dehydrogenase (EC 1.2.1.5), encoded by A0A0A8L867_9SACH or A0A0A8L498_9SACH or A0A0A8L7U3_9SACH.
- ergosta-5,7,22,24(28)-tetraen-3beta-ol + H+ + NADPH => ergosterol + NADP(+) in the endoplasmic reticulum. C-s24 sterol reductase (EC 1.3.1.71), encoded by A0A0A8LCY2_9SACH.
- hydrogen sulfide + O-acetyl-L-serine => acetate + H+ + L-cysteine in the cytoplasm. cysteine synthase (EC 2.5.1.47, 2.5.1.49), encoded by A0A0A8L4C0_9SACH.
- L-allothreonine => acetaldehyde + L-glycine in the cytoplasm. L-allo-threonine aldolase (EC 4.1.2.48), encoded by A0A0A8KZ23_9SACH.
- L-threonine => 2-oxobutanoate + ammonium in the cytoplasm. L-threonine deaminase (EC 4.3.1.17, 4.3.1.19), encoded by A0A0A8L363_9SACH or A0A0A8L7R4_9SACH.
- H+ + NADH + oxygen + squalene => (S)-2,3-epoxysqualene + H2O + NAD in the endoplasmic reticulum. squalene epoxidase (NAD) (EC 1.14.14.17), encoded by A0A0A8LAZ8_9SACH.
- H+ + NADPH + oxygen + squalene => (S)-2,3-epoxysqualene + H2O + NADP(+) in the endoplasmic reticulum. squalene epoxidase (NADP) (EC 1.14.14.17), encoded by A0A0A8LAZ8_9SACH.
- L-threonine => acetaldehyde + L-glycine in the cytoplasm. threonine aldolase (EC 4.1.2.48), encoded by A0A0A8KZ23_9SACH.
- H+ + NADPH + acetoacetyl-ACP => NADP(+) + 3-hydroxybutanoyl-ACP in the mitochondrion. 3-oxoacyl-ACP reductase (3-hydroxybutanoyl-ACP) (EC 1.1.1.100), encoded by A0A0A8LAY0_9SACH.
- H+ + NADPH + 3-oxo-hexanoyl-ACP => NADP(+) + 3-hydroxyhexanoyl-ACP in the mitochondrion. 3-oxoacyl-ACP reductase (3-hydroxyhexanoyl-ACP) (EC 1.1.1.100), encoded by A0A0A8LAY0_9SACH.
- H+ + NADPH + 3-oxo-octanoyl-ACP => NADP(+) + 3-hydroxyoctanoyl-ACP in the mitochondrion. 3-oxoacyl-ACP reductase (3-hydroxyoctanoyl-ACP) (EC 1.1.1.100), encoded by A0A0A8LAY0_9SACH.
- CoA + acetoacetyl-CoA => 2 acetyl-CoA in the peroxisome. acetyl-CoA C-acyltransferase (acetyl-CoA) (EC 2.3.1.16), encoded by A0A0A8LCC7_9SACH.
- CoA + 3-oxohexanoyl-CoA => acetyl-CoA + butanoyl-CoA in the peroxisome. acetyl-CoA C-acyltransferase (butanoyl-CoA) (EC 2.3.1.16), encoded by A0A0A8LCC7_9SACH.
- CoA + 3-oxooctanoyl-CoA => acetyl-CoA + hexanoyl-CoA in the peroxisome. acetyl-CoA C-acyltransferase (hexanoyl-CoA) (EC 2.3.1.16), encoded by A0A0A8LCC7_9SACH.
- CoA + 3-oxoicosanoyl-CoA => acetyl-CoA + stearoyl-CoA in the peroxisome. acetyl-CoA C-acyltransferase (stearoyl-CoA) (EC 2.3.1.16), encoded by A0A0A8LCC7_9SACH.
- CoA + 3-oxodocosanoyl-CoA => acetyl-CoA + icosanoyl-CoA in the peroxisome. acetyl-CoA C-acyltransferase (icosanoyl-CoA) (EC 2.3.1.16), encoded by A0A0A8LCC7_9SACH.
- CoA + 3-oxotetracosanoyl-CoA => acetyl-CoA + docosanoyl-CoA in the peroxisome. acetyl-CoA C-acyltransferase (docosanoyl-CoA) (EC 2.3.1.16), encoded by A0A0A8LCC7_9SACH.
- CoA + 3-oxo-cis-hexadec-9-enoyl-CoA => acetyl-CoA + cis-tetradec-7-enoyl-CoA in the peroxisome. acetyl-CoA C-acyltransferase (cis-tetradec-7-enoyl-CoA) (EC 2.3.1.16), encoded by A0A0A8LCC7_9SACH.
- CoA + 3-oxo-cis-tetradec-7-enoyl-CoA => acetyl-CoA + cis-dodec-5-enoyl-CoA in the peroxisome. acetyl-CoA C-acyltransferase (cis-dodec-5-enoyl-CoA) (EC 2.3.1.16), encoded by A0A0A8LCC7_9SACH.
- CoA + 3-oxo-cis-dodec-5-enoyl-CoA => acetyl-CoA + cis-dec-3-enoyl-CoA in the peroxisome. acetyl-CoA C-acyltransferase (cis-dec-3-enoyl-CoA) (EC 2.3.1.16), encoded by A0A0A8LCC7_9SACH.
- CoA + 3-oxo-cis-octadec-9-enoyl-CoA => acetyl-CoA + cis-hexadec-7-enoyl-CoA in the peroxisome. acetyl-CoA C-acyltransferase (cis-hexadec-7-enoyl-CoA) (EC 2.3.1.16), encoded by A0A0A8LCC7_9SACH.
- CoA + 3-oxo-cis-hexadec-7-enoyl-CoA => acetyl-CoA + cis-tetradec-5-enoyl-CoA in the peroxisome. acetyl-CoA C-acyltransferase (cis-tetradec-5-enoyl-CoA) (EC 2.3.1.16), encoded by A0A0A8LCC7_9SACH.
- CoA + 3-oxo-cis-tetradec-5-enoyl-CoA => acetyl-CoA + cis-dodec-3-enoyl-CoA in the peroxisome. acetyl-CoA C-acyltransferase (cis-dodec-3-enoyl-CoA) (EC 2.3.1.16), encoded by A0A0A8LCC7_9SACH.
- D-erythrose 4-phosphate [mitochondrion] + H2O [mitochondrion] + phosphoenolpyruvate [mitochondrion] + 2.3742e-05 prot_A0A0A8LD49 [cytoplasm] => 7-phospho-2-dehydro-3-deoxy-D-arabino-heptonic acid [mitochondrion] + phosphate [mitochondrion]. 2-deoxy-D-arabino-heptulosonate 7-phosphate synthetase (No1), encoded by A0A0A8LD49_9SACH.
- (2S)-2-isopropyl-3-oxosuccinate + H+ + 2.2474e-07 prot_A0A0A8L135 => 4-methyl-2-oxopentanoate + CO2 in the cytoplasm. 2-oxo-4-methyl-3-carboxypentanoate decarboxylation (No1), encoded by A0A0A8L135_9SACH.
- (2S)-2-isopropyl-3-oxosuccinate [mitochondrion] + H+ [mitochondrion] + 2.2474e-07 prot_A0A0A8L135 [cytoplasm] => 4-methyl-2-oxopentanoate [mitochondrion] + CO2 [mitochondrion]. 2-oxo-4-methyl-3-carboxypentanoate decarboxylation (No1), encoded by A0A0A8L135_9SACH.
- H+ + 2 pyruvate => pmet_r_0097 in the mitochondrion. acetolactate synthase (arm), encoded by (A0A0A8LCQ0_9SACH and A0A0A8LA23_9SACH) or A0A0A8LA23_9SACH.
- 3.4507e-05 prot_A0A0A8LA23 [cytoplasm] + 3.4507e-05 prot_A0A0A8LCQ0 [cytoplasm] + pmet_r_0097 [mitochondrion] => 2-acetyllactic acid [mitochondrion] + CO2 [mitochondrion]. acetolactate synthase (No1), encoded by A0A0A8LCQ0_9SACH and A0A0A8LA23_9SACH.
- 2-acetyllactic acid [mitochondrion] + H+ [mitochondrion] + NADPH [mitochondrion] + 0.00039683 prot_A0A0A8L6H1 [cytoplasm] => (R)-2,3-dihydroxy-3-methylbutanoate [mitochondrion] + NADP(+) [mitochondrion]. acetohydroxy acid isomeroreductase (No1), encoded by A0A0A8L6H1_9SACH.
- (R)-2,3-dihydroxy-3-methylbutanoate => 3-methyl-2-oxobutanoate + H2O in the mitochondrion. dihydroxy-acid dehydratase (2,3-dihydroxy-3-methylbutanoate) (EC 4.2.1.9), encoded by A0A0A8LBT7_9SACH.
- 3.4507e-05 prot_A0A0A8LA23 [cytoplasm] + pmet_r_0097 [mitochondrion] => 2-acetyllactic acid [mitochondrion] + CO2 [mitochondrion]. acetolactate synthase (No2), encoded by A0A0A8LA23_9SACH.
- acetate + ATP + CoA => pmet_r_0114 in the nucleus. acetyl-CoA synthetase nuclear (arm), encoded by A0A0A8L845_9SACH or A0A0A8L7A8_9SACH.
- 4.1708e-06 prot_A0A0A8L845 [cytoplasm] + pmet_r_0114 [nucleus] => acetyl-CoA [nucleus] + AMP [nucleus] + diphosphate [nucleus]. acetyl-CoA synthetase nuclear (No1), encoded by A0A0A8L845_9SACH.
- 2-oxoglutarate + acetyl-CoA + H2O => CoA + H+ + homocitrate in the nucleus. homocitrate synthase (EC 2.3.3.14), encoded by A0A0A8LBH2_9SACH or A0A0A8LBH2_9SACH.
- 4.1708e-06 prot_A0A0A8L7A8 [cytoplasm] + pmet_r_0114 [nucleus] => acetyl-CoA [nucleus] + AMP [nucleus] + diphosphate [nucleus]. acetyl-CoA synthetase nuclear (No2), encoded by A0A0A8L7A8_9SACH.
- AMP + ATP => pmet_r_0148 in the cytoplasm. adenylate kinase (arm), encoded by A0A0A8L4N3_9SACH or A0A0A8LCV0_9SACH.
- pmet_r_0148 + 5.5556e-06 prot_A0A0A8L4N3 => 2 ADP in the cytoplasm. adenylate kinase (No1), encoded by A0A0A8L4N3_9SACH.
- pmet_r_0148 + 5.5556e-06 prot_A0A0A8LCV0 => 2 ADP in the cytoplasm. adenylate kinase (No2), encoded by A0A0A8LCV0_9SACH.
- H+ + NADH + phenylacetaldehyde => pmet_r_0169 in the cytoplasm. aldehyde dehydrogenase (2-phenylethanol, NAD) (arm), encoded by A0A0A8L6F5_9SACH or A0A0A8LDF2_9SACH or A0A0A8LDF2_9SACH or A0A0A8LCQ6_9SACH or A0A0A8LDF2_9SACH.
- 8.0515e-06 prot_A0A0A8L6F5 + pmet_r_0169 => 2-phenylethanol + NAD in the cytoplasm. aldehyde dehydrogenase (2-phenylethanol, NAD) (No1), encoded by A0A0A8L6F5_9SACH.
- 8.0515e-06 prot_A0A0A8LDF2 + pmet_r_0169 => 2-phenylethanol + NAD in the cytoplasm. aldehyde dehydrogenase (2-phenylethanol, NAD) (No2), encoded by A0A0A8LDF2_9SACH.
- 8.0515e-06 prot_A0A0A8LCQ6 + pmet_r_0169 => 2-phenylethanol + NAD in the cytoplasm. aldehyde dehydrogenase (2-phenylethanol, NAD) (No3), encoded by A0A0A8LDF2_9SACH.
- 2 hydrogen peroxide + 2.2222e-09 prot_A0A0A8L4D5 => 2 H2O + oxygen in the cytoplasm. catalase (No1), encoded by A0A0A8L4D5_9SACH.
- 2 hydrogen peroxide [peroxisome] + 2.2222e-09 prot_A0A0A8L6D6 [cytoplasm] => 2 H2O [peroxisome] + oxygen [peroxisome]. catalase (No1), encoded by A0A0A8L6D6_9SACH.
- formaldehyde + glutathione + NAD + 3.1458e-06 prot_A0A0A8L6F5 => H+ + NADH + S-formylglutathione in the cytoplasm. formaldehyde dehydrogenase (No1), encoded by A0A0A8L6F5_9SACH.
- ATP + D-fructose + 4.9781e-06 prot_A0A0A8L6Q3 => ADP + D-fructose 6-phosphate + H+ in the cytoplasm. hexokinase (D-fructose:ATP) (No1), encoded by A0A0A8L6Q3_9SACH.
- ATP + D-glucose => pmet_r_0534 in the cytoplasm. hexokinase (D-glucose:ATP) (arm), encoded by A0A0A8L3A2_9SACH or A0A0A8L6Q3_9SACH.
- pmet_r_0534 + 4.9781e-06 prot_A0A0A8L3A2 => ADP + D-glucose 6-phosphate + H+ in the cytoplasm. hexokinase (D-glucose:ATP) (No1), encoded by A0A0A8L3A2_9SACH.
- 4.9781e-06 prot_A0A0A8L6Q3 + pmet_r_0534 => ADP + D-glucose 6-phosphate + H+ in the cytoplasm. hexokinase (D-glucose:ATP) (No2), encoded by A0A0A8L6Q3_9SACH.
- ATP + D-mannose + 4.9781e-06 prot_A0A0A8L6Q3 => ADP + D-mannose 6-phosphate + H+ in the cytoplasm. hexokinase (D-mannose:ATP) (No1), encoded by A0A0A8L6Q3_9SACH.
- isocitrate + NADP(+) => pmet_r_0661 in the peroxisome. isocitrate dehydrogenase (NADP+), peroxisomal (arm), encoded by A0A0A8L1Q0_9SACH or A0A0A8LCA9_9SACH.
- 4.7646e-06 prot_A0A0A8L1Q0 [cytoplasm] + pmet_r_0661 [peroxisome] => 2-oxoglutarate [peroxisome] + CO2 [peroxisome] + NADPH [peroxisome]. isocitrate dehydrogenase (NADP+), peroxisomal (No1), encoded by A0A0A8L1Q0_9SACH.
- 2-oxoglutarate + L-aspartate => L-glutamate + oxaloacetate in the peroxisome. aspartate transaminase (EC 2.6.1.1), encoded by A0A0A8LBA8_9SACH.
- 3-(4-hydroxyphenyl)pyruvate + L-glutamate => 2-oxoglutarate + L-tyrosine in the peroxisome. tyrosine transaminase (EC 2.6.1.1), encoded by A0A0A8LBA8_9SACH.
- 2-oxoglutarate + erythro-4-hydroxy-L-glutamic acid => 4-hydroxy-2-oxoglutarate + L-glutamate in the peroxisome. L-erythro-4-hydroxyglutamate:2-oxoglutarate aminotransferase (EC 2.6.1.1), encoded by A0A0A8LBA8_9SACH.
- L-glutamate + oxaloacetate => 2-oxoglutarate + L-aspartate in the peroxisome. aspartate transaminase (reversible) (EC 2.6.1.1), encoded by A0A0A8LBA8_9SACH.
- H+ [peroxisome] + NADH [peroxisome] + oxaloacetate [peroxisome] + 6.101e-08 prot_A0A0A8KZ26 [cytoplasm] => (S)-malate [peroxisome] + NAD [peroxisome]. malate dehydrogenase, peroxisomal (reversible) (No1), encoded by A0A0A8KZ26_9SACH.
- (S)-malate [peroxisome] + NAD [peroxisome] + 1.5432e-05 prot_A0A0A8KZ26 [cytoplasm] => H+ [peroxisome] + NADH [peroxisome] + oxaloacetate [peroxisome]. malate dehydrogenase, peroxisomal (No1), encoded by A0A0A8KZ26_9SACH.
- 4.7646e-06 prot_A0A0A8LCA9 [cytoplasm] + pmet_r_0661 [peroxisome] => 2-oxoglutarate [peroxisome] + CO2 [peroxisome] + NADPH [peroxisome]. isocitrate dehydrogenase (NADP+), peroxisomal (No2), encoded by A0A0A8LCA9_9SACH.
- 1-pyrroline-3-hydroxy-5-carboxylic acid + 2 H+ + NADPH + 4.0026e-07 prot_A0A0A8L4I0 => L-proline + NADP(+) in the cytoplasm. L-hydroxyproline reductase (NADP) (No1), encoded by A0A0A8L4I0_9SACH.
- L-threonine [mitochondrion] + 9.6787e-07 prot_A0A0A8LA40 [cytoplasm] => 2-oxobutanoate [mitochondrion] + ammonium [mitochondrion]. L-threonine deaminase (No1), encoded by A0A0A8LA40_9SACH.
- 2-oxobutanoate + H+ + pyruvate => pmet_r_0016 in the mitochondrion. 2-aceto-2-hydroxybutanoate synthase (arm), encoded by (A0A0A8LCQ0_9SACH and A0A0A8LA23_9SACH) or A0A0A8LA23_9SACH.
- pmet_r_0016 [mitochondrion] + 1.7253e-05 prot_A0A0A8LA23 [cytoplasm] + 1.7253e-05 prot_A0A0A8LCQ0 [cytoplasm] => (S)-2-acetyl-2-hydroxybutanoate [mitochondrion] + CO2 [mitochondrion]. 2-aceto-2-hydroxybutanoate synthase (No1), encoded by A0A0A8LCQ0_9SACH and A0A0A8LA23_9SACH.
- (S)-2-acetyl-2-hydroxybutanoate [mitochondrion] + H+ [mitochondrion] + NADPH [mitochondrion] + 0.00039683 prot_A0A0A8L6H1 [cytoplasm] => (2R,3R)-2,3-dihydroxy-3-methylpentanoate [mitochondrion] + NADP(+) [mitochondrion]. ketol-acid reductoisomerase (2-aceto-2-hydroxybutanoate) (No1), encoded by A0A0A8L6H1_9SACH.
- (2R,3R)-2,3-dihydroxy-3-methylpentanoate => (S)-3-methyl-2-oxopentanoate + H2O in the mitochondrion. dihydroxy-acid dehydratase (2,3-dihydroxy-3-methylpentanoate) (EC 4.2.1.9), encoded by A0A0A8LBT7_9SACH.
- pmet_r_0016 [mitochondrion] + 1.7253e-05 prot_A0A0A8LA23 [cytoplasm] => (S)-2-acetyl-2-hydroxybutanoate [mitochondrion] + CO2 [mitochondrion]. 2-aceto-2-hydroxybutanoate synthase (No2), encoded by A0A0A8LA23_9SACH.
- (S)-2,3-epoxysqualene + 7.6947e-07 prot_A0A0A8L5B5 => lanosterol in the cytoplasm. lanosterol synthase (No1), encoded by A0A0A8L5B5_9SACH.
- 2 H+ + lanosterol + 3 NADPH + 3 oxygen + 8.1699e-05 prot_A0A0A8L650 + 8.1699e-05 prot_A0A0A8L7X3 => 4,4-dimethyl-5alpha-cholesta-8,14,24-trien-3beta-ol + formate + 4 H2O + 3 NADP(+) in the cytoplasm. cytochrome P450 lanosterol 14-alpha-demethylase (NADP) (No1), encoded by A0A0A8L7X3_9SACH and A0A0A8L650_9SACH.
- 4,4-dimethyl-5alpha-cholesta-8,14,24-trien-3beta-ol + H+ + NADPH => 14-demethyllanosterol + NADP(+) in the cytoplasm. C-14 sterol reductase (EC 1.3.1.70), encoded by A0A0A8LBA2_9SACH.
- 14-demethyllanosterol + 3 H+ + 3 NADPH + 3 oxygen => 4beta-methylzymosterol-4alpha-carboxylic acid + 4 H2O + 3 NADP(+) in the cytoplasm. C-4 sterol methyl oxidase (4,4-dimethylzymosterol) (EC 1.14.13.72), encoded by A0A0A8L0K3_9SACH.
- 4beta-methylzymosterol-4alpha-carboxylic acid + NAD => 3-dehydro-4-methylzymosterol + CO2 + H+ + NADH in the cytoplasm. C-3 sterol dehydrogenase (4-methylzymosterol) (EC 1.1.1.170), encoded by A0A0A8L5H2_9SACH.
- 3-dehydro-4-methylzymosterol + H+ + NADPH => 4alpha-methylzymosterol + NADP(+) in the cytoplasm. C-3 sterol keto reductase (4-methylzymosterol) (EC 1.1.1.270), encoded by A0A0A8LDH4_9SACH.
- 4alpha-methylzymosterol + H+ + NADPH + oxygen => H2O + NADP(+) + zymosterol intermediate 1a in the cytoplasm. C-4 methyl sterol oxidase (EC 1.14.13.72), encoded by A0A0A8L0K3_9SACH.
- H+ + NADPH + oxygen + zymosterol intermediate 1a => 2 H2O + NADP(+) + zymosterol intermediate 1b in the cytoplasm. C-4 methyl sterol oxidase (EC 1.14.13.72), encoded by A0A0A8L0K3_9SACH.
- H+ + NADPH + oxygen + zymosterol intermediate 1b => H2O + NADP(+) + zymosterol intermediate 1c in the cytoplasm. C-4 methyl sterol oxidase (EC 1.14.13.72), encoded by A0A0A8L0K3_9SACH.
- ATP + dADP + 1.3323e-07 prot_A0A0A8L5X7 => ADP + dATP in the cytoplasm. nucleoside diphosphate kinase (No1), encoded by A0A0A8L5X7_9SACH.
- ATP + dCDP + 1.3323e-07 prot_A0A0A8L5X7 => ADP + dCTP in the cytoplasm. nucleoside diphosphate kinase (No1), encoded by A0A0A8L5X7_9SACH.
- ATP + dGDP + 1.3323e-07 prot_A0A0A8L5X7 => ADP + dGTP in the cytoplasm. nucleoside diphosphate kinase (No1), encoded by A0A0A8L5X7_9SACH.
- ATP + dTDP + 2.0886e-05 prot_A0A0A8L5X7 => ADP + dTTP in the cytoplasm. nucleoside diphosphate kinase (No1), encoded by A0A0A8L5X7_9SACH.
- ATP + GDP + 1.3323e-07 prot_A0A0A8L5X7 => ADP + GTP in the cytoplasm. nucleoside diphosphate kinase (No1), encoded by A0A0A8L5X7_9SACH.
- ATP + IDP + 1.3323e-07 prot_A0A0A8L5X7 => ADP + ITP in the cytoplasm. nucleoside diphosphate kinase (No1), encoded by A0A0A8L5X7_9SACH.
- ATP + UDP + 1.3323e-07 prot_A0A0A8L5X7 => ADP + UTP in the cytoplasm. nucleoside-diphosphate kinase (ATP:UDP) (No1), encoded by A0A0A8L5X7_9SACH.
- FAD [mitochondrion] + L-proline [mitochondrion] + 0.00015319 prot_A0A0A8L527 [cytoplasm] => 1-pyrroline-5-carboxylate [mitochondrion] + FADH2 [mitochondrion]. proline oxidase (NAD) (No1), encoded by A0A0A8L527_9SACH.
- 1-pyrroline-5-carboxylate + 2 H+ + NADPH + 4.0026e-07 prot_A0A0A8L4I0 => L-proline + NADP(+) in the cytoplasm. pyrroline-5-carboxylate reductase (No1), encoded by A0A0A8L4I0_9SACH.
- CoA [mitochondrion] + NAD [mitochondrion] + pyruvate [mitochondrion] + 3.9739e-06 prot_A0A0A8L4J6 [cytoplasm] + 3.9739e-06 prot_A0A0A8L6W0 [cytoplasm] + 3.9739e-06 prot_A0A0A8LA70 [cytoplasm] + 3.9739e-06 prot_A0A0A8LAE2 [cytoplasm] + 3.9739e-06 prot_A0A0A8LBQ6 [cytoplasm] => acetyl-CoA [mitochondrion] + CO2 [mitochondrion] + NADH [mitochondrion]. pyruvate dehydrogenase (No1), encoded by A0A0A8LA70_9SACH and A0A0A8LAE2_9SACH and A0A0A8L4J6_9SACH and A0A0A8L6W0_9SACH and A0A0A8LBQ6_9SACH.
- ATP + H+ + sulphate + 0.00018643 prot_A0A0A8L6D4 => 5'-adenylyl sulfate + diphosphate in the cytoplasm. sulfate adenylyltransferase (No1), encoded by A0A0A8L6D4_9SACH.
- 5,10-methenyl-THF [mitochondrion] + H2O [mitochondrion] + 3.0899e-07 prot_A0A0A8L2H2 [cytoplasm] + 3.0899e-07 prot_A0A0A8L4J6 [cytoplasm] + 3.0899e-07 prot_A0A0A8L6L8 [cytoplasm] + 3.0899e-07 prot_A0A0A8L8C1 [cytoplasm] => 5-formyltetrahydrofolic acid [mitochondrion] + H+ [mitochondrion]. tetrahydrofolate aminomethyltransferase (No1), encoded by A0A0A8L8C1_9SACH and A0A0A8L2H2_9SACH and A0A0A8L4J6_9SACH and A0A0A8L6L8_9SACH.
- malonyl-CoA + ACP1 => carboxyacetyl-ACP + CoA in the mitochondrion. malonyl-CoA-ACP transacylase (EC 2.3.1.39), encoded by A0A0A8L5I2_9SACH and A0A0A8L5T1_9SACH.
- carboxyacetyl-ACP + CoA => malonyl-CoA + ACP1 in the mitochondrion. malonyl-CoA-ACP transacylase (reversible) (EC 2.3.1.39), encoded by A0A0A8L5I2_9SACH and A0A0A8L5T1_9SACH.
- 4-hydroxybenzoate + nonaprenyl diphosphate + 0.0023148 prot_A0A0A8L758 + 0.0023148 prot_A0A0A8L9S4 => diphosphate + 2 H+ + nonaprenyl 4-hydroxybenzoate in the cytoplasm. CAAX farnesyltransferase (No1), encoded by A0A0A8L9S4_9SACH and A0A0A8L758_9SACH.
- diphosphate + 2 H+ + nonaprenyl 4-hydroxybenzoate + 0.0023148 prot_A0A0A8L758 + 0.0023148 prot_A0A0A8L9S4 => 4-hydroxybenzoate + nonaprenyl diphosphate in the cytoplasm. CAAX farnesyltransferase (reversible) (No1), encoded by A0A0A8L9S4_9SACH and A0A0A8L758_9SACH.
- citrate => pmet_r_0303 in the cytoplasm. citrate to cis-aconitate(3-), cytoplasmic (arm), encoded by A0A0A8L506_9SACH or A0A0A8L3X5_9SACH.
- 1.382e-10 prot_A0A0A8L506 + pmet_r_0303 => cis-aconitate + H2O in the cytoplasm. citrate to cis-aconitate(3-), cytoplasmic (No1), encoded by A0A0A8L506_9SACH.
- cis-aconitate + H2O => pmet_r_2305 in the cytoplasm. cis-aconitate(3-) to isocitrate (arm), encoded by A0A0A8L506_9SACH or A0A0A8L3X5_9SACH.
- 1.382e-10 prot_A0A0A8L506 + pmet_r_2305 => isocitrate in the cytoplasm. cis-aconitate(3-) to isocitrate (No1), encoded by A0A0A8L506_9SACH.
- isocitrate => pmet_r_2305_REV in the cytoplasm. cis-aconitate(3-) to isocitrate (reversible) (arm), encoded by A0A0A8L506_9SACH or A0A0A8L3X5_9SACH.
- 1.382e-10 prot_A0A0A8L506 + pmet_r_2305_REV => cis-aconitate + H2O in the cytoplasm. cis-aconitate(3-) to isocitrate (reversible) (No1), encoded by A0A0A8L506_9SACH.
- cis-aconitate + H2O => pmet_r_0303_REV in the cytoplasm. citrate to cis-aconitate(3-), cytoplasmic (reversible) (arm), encoded by A0A0A8L506_9SACH or A0A0A8L3X5_9SACH.
- 1.382e-10 prot_A0A0A8L506 + pmet_r_0303_REV => citrate in the cytoplasm. citrate to cis-aconitate(3-), cytoplasmic (reversible) (No1), encoded by A0A0A8L506_9SACH.
- 1.382e-10 prot_A0A0A8L3X5 + pmet_r_0303_REV => citrate in the cytoplasm. citrate to cis-aconitate(3-), cytoplasmic (reversible) (No2), encoded by A0A0A8L3X5_9SACH.
- 1.382e-10 prot_A0A0A8L3X5 + pmet_r_2305_REV => cis-aconitate + H2O in the cytoplasm. cis-aconitate(3-) to isocitrate (reversible) (No2), encoded by A0A0A8L3X5_9SACH.
- 1.382e-10 prot_A0A0A8L3X5 + pmet_r_2305 => isocitrate in the cytoplasm. cis-aconitate(3-) to isocitrate (No2), encoded by A0A0A8L3X5_9SACH.
- 1.382e-10 prot_A0A0A8L3X5 + pmet_r_0303 => cis-aconitate + H2O in the cytoplasm. citrate to cis-aconitate(3-), cytoplasmic (No2), encoded by A0A0A8L3X5_9SACH.
- ATP [mitochondrion] + CoA [mitochondrion] + itaconate [mitochondrion] + 4.7241e-06 prot_A0A0A8L7Q7 [cytoplasm] + 4.7241e-06 prot_A0A0A8LAN3 [cytoplasm] => ADP [mitochondrion] + itaconyl-CoA [mitochondrion] + phosphate [mitochondrion]. itaconate-CoA ligase (ADP-forming) (No1), encoded by A0A0A8LAN3_9SACH and A0A0A8L7Q7_9SACH.
- ADP [mitochondrion] + itaconyl-CoA [mitochondrion] + phosphate [mitochondrion] + 1.2626e-05 prot_A0A0A8L7Q7 [cytoplasm] + 1.2626e-05 prot_A0A0A8LAN3 [cytoplasm] => ATP [mitochondrion] + CoA [mitochondrion] + itaconate [mitochondrion]. itaconate-CoA ligase (ADP-forming) (reversible) (No1), encoded by A0A0A8LAN3_9SACH and A0A0A8L7Q7_9SACH.
- ATP + dIDP + 1.3323e-07 prot_A0A0A8L5X7 => ADP + dITP in the cytoplasm. nucleoside diphosphate kinase (No1), encoded by A0A0A8L5X7_9SACH.
- ADP + dITP + 2.0886e-05 prot_A0A0A8L5X7 => ATP + dIDP in the cytoplasm. nucleoside diphosphate kinase (reversible) (No1), encoded by A0A0A8L5X7_9SACH.
- ATP + dUDP + 1.3323e-07 prot_A0A0A8L5X7 => ADP + dUTP in the cytoplasm. nucleoside diphosphate kinase (No1), encoded by A0A0A8L5X7_9SACH.
- ADP + dUTP + 2.0886e-05 prot_A0A0A8L5X7 => ATP + dUDP in the cytoplasm. nucleoside diphosphate kinase (reversible) (No1), encoded by A0A0A8L5X7_9SACH.